1496.6058.PATRIC.KEGGprot.bhi (csbl/cdifficile_diet_interactions), a genome-scale metabolic model of an organism or community that the file does not name: subsystems with one or two reactions
The model file names no subsystems; reactions are grouped by the subsystem or pathway that their identifiers have in BiGG, VMH, KEGG or MetaCyc, so a group may be only a fragment of its pathway.
Identifiers like ncb:C0V82_16690 are KEGG genes, often of other species, which seem to stand in for this genome's matching genes.

superpathway of (Kdo)2-lipid A biosynthesis
1. D-Arabinose-5-Phosphate Aldose-Ketose-Isomerase, EC 5.3.1.13
   D-Ribulose5-phosphate ⇌ D-Arabinose5-phosphate  (cytosol)
   Genes: ncb:C0V82_16690 or pdc:CDIF630_03951 or pdc:CDIF630_03312

Carotenoid biosynthesis
1. Lycopene Beta-Cyclase, EC 5.5.1.19
   Lycopene → gamma-Carotene  (cytosol)
   Genes: ava:Ava_4521

glycerol degradation V
1. Phosphoenolpyruvate:glycerone phosphotransferase, EC 2.7.1.121
   Phosphoenolpyruvate + Glycerone → Pyruvate + Glycerone-phosphate  (cytosol)
   Genes: alf:CFBP5473_16445 or mant:BHD05_11420 or aua:M673_19535

S-methyl-5'-thioadenosine degradation III
1. S-Methyl-5'-Thioadenosine Amidohydrolase, EC 3.5.4.31
   5-Methylthioadenosine + H2O + H+ ⇌ 5'-Deoxy-5'-methylthioinosine + NH3  (cytosol)
   Genes: cdf:CD630_27050 or cdf:CD630_20890 or barc:AOA65_0527 or cdf:CD630_20820 or abao:BEQ56_08585

Arachidonic acid metabolism
1. Glutathione: 15-HPETE oxidoreductase, EC 1.11.1.9
   2 GSH + 15(S)-HPETE → Oxidized glutathione + 15(S)-HETE + H2O  (cytosol)
   Genes: hyh:D3Y59_01250
2. Glutathione: 5-HPETE oxidoreductase, EC 1.11.1.9
   5(S)-HPETE + 2 GSH → 5-HETE + H2O + Oxidized glutathione  (cytosol)
   Genes: hyh:D3Y59_01250

molybdenum cofactor biosynthesis
1. ATP:molybdopterin adenylyltransferase, EC 2.7.7.75
   Molybdopterin + ATP ⇌ 5'-O-{[({[(5aR,8R,9aR)-2-amino-4-oxo-6-sulfanyl-7-sulfido-3,5,5a,8,9a,10-hexahydro-4H-pyrano[3,2-g]pteridin-8-yl]methoxy}phosphinato)oxy]phosphinato}adenosine + PPi  (cytosol)
   Genes: pdc:CDIF630_01900 or psub:Pelsub_P1356
2. Adenylyl-Molybdopterin:Molybdate Molybdate Transferase (Amp-Forming), EC 2.10.1.1
   Molybdate + 5'-O-{[({[(5aR,8R,9aR)-2-amino-4-oxo-6-sulfanyl-7-sulfido-3,5,5a,8,9a,10-hexahydro-4H-pyrano[3,2-g]pteridin-8-yl]methoxy}phosphinato)oxy]phosphinato}adenosine + H+ ⇌ Mo-molybdopterin + H2O + AMP  (cytosol)
   Genes: iva:Isova_2221 or cdf:CD630_10810 or dde:Dde_3228 or aai:AARI_04680 or vsa:VSAL_I1397 or lxl:KDY119_02433

Caprolactam degradation
1. epsilon-Caprolactone lactonohydrolase, EC 3.1.1.-, 3.1.1.17
   2-Oxepanone + H2O → 6-Hydroxyhexanoate + H+  (cytosol)
   Genes: lmoi:VV02_16325 or kphy:AOZ06_24390
2. N-cyclohexylformamide hydro-lyase, EC 4.2.1.103
   N-Cyclohexylformamide + H+ ⇌ Cyclohexyl isocyanide + H2O  (cytosol)
   Genes: atp:ATR_0560 or mey:TM49_15320

Fatty acid elongation
1. Acetyl-Coa C-Acyltransferase, Putative / 3-Ketoacyl-Coa Thiolase, Putative, EC 2.3.1.16, 2.3.1.9
   Acetyl-CoA + Butyryl-CoA ⇌ 3-Oxohexanoyl-CoA + CoA  (cytosol)
   Genes: cdf:CD630_10590 or cdf:CD630_29700 or cdc:CD196_2517
2. Palmitoyl-Coa Deacylase, EC 3.1.2.2, 3.1.2.22
   H2O + Palmitoyl-CoA → CoA + H+ + Palmitate  (cytosol)
   Genes: hhy:Halhy_3688 or rst:ATY39_10555

trehalose degradation I (low osmolarity)
1. R06113, EC 3.2.1.122, 3.2.1.93
   H2O + Trehalose 6-phosphate ⇌ beta-D-Glucose + beta-D-Glucose 6-phosphate  (cytosol)
   Genes: cdf:CD630_08640 or cdf:CD630_13380 or elp:P12B_c3817 or cdf:CD630_30910 or cdf:CD630_25090 or cdf:CD630_30600

Biosynthesis of 12-, 14- and 16-membered macrolides
1. Dtdp-L-Mycarose:Demethyllactenocin 4'-O-Alpha-Mycarosyltransferase, EC 2.4.1.-
   dTDP-L-mycarose + Demethyllactenocin ⇌ dTDP + Demethylmacrocin  (cytosol)
   Genes: ag:AAD41824

Phosphonate and phosphinate metabolism
1. (2-Aminoethyl)phosphonate:pyruvate aminotransferase, EC 2.6.1.37
   Ciliatine + Pyruvate ⇌ L-Alanine + Phosphonoacetaldehyde  (cytosol)
   Genes: cdf:CD630_07400
2. 2-Phosphonoacetaldehyde phosphonohydrolase, EC 3.11.1.1
   Phosphonoacetaldehyde + H2O → Phosphate + H+ + Acetaldehyde  (cytosol)
   Genes: cdc:CD196_2693

Butirosin and neomycin biosynthesis
1. FMNH2:NAD+ oxidoreductase, EC 1.5.1.-, 1.5.1.29, 1.5.1.39
   FMNH2 + NAD ⇌ NADH + FMN + H+  (cytosol)
   Genes: bay:RBAM_004110 or fpa:FPR_06350
2. FMN reductase, EC 1.5.1.-, 1.5.1.29, 1.5.1.38
   NADPH + FMN + H+ ⇌ NADP + FMNH2  (cytosol)
   Genes: bay:RBAM_004110 or vne:CFK40_14795 or fpa:FPR_06350

Naphthalene degradation
1. Alcohol:Nad+ Oxidoreductase, EC 1.1.1.1
   (2-Naphthyl)methanol + NAD ⇌ 2-Naphthaldehyde + NADH + H+  (cytosol)
   Genes: pdc:CDIF630_03250 or pdc:CDIF630_03291 or toc:Toce_0214 or cdf:CD630_03340
2. 1-Hydroxymethylnaphthalene:Nad+ Oxidoreductase, EC 1.1.1.1
   1-Naphthalenemethanol + NAD ⇌ 1-Naphthaldehyde + NADH + H+  (cytosol)
   Genes: pdc:CDIF630_03250 or pdc:CDIF630_03291 or toc:Toce_0214 or cdf:CD630_03340

Biosynthesis of ansamycins
1. 1-deoxy-1-imino-D-erythrose 4-phosphate synthase, EC 2.2.1.1
   Aminofructose 6-phosphate + ribose-5-phosphate ⇌ Iminoerythrose 4-phosphate + Sedoheptulose7-phosphate  (cytosol)
   Genes: rfa:A3L23_04943 or cdf:CD630_34590 or cdf:CD630_34600 or cdf:CD630_23210 or apv:Apar_0129 or cdf:CD630_23220

Carbon fixation in photosynthetic organisms
1. Transketolase, Putative, EC 2.2.1.1
   D-fructose-6-phosphate + Glyceraldehyde3-phosphate ⇌ D-Xylulose5-phosphate + D-Erythrose4-phosphate  (cytosol)
   Genes: rfa:A3L23_04943 or cdf:CD630_34590 or cdf:CD630_34600 or cdf:CD630_23210 or apv:Apar_0129 or cdf:CD630_23220
2. Sedoheptulose 1,7-Bisphosphate D-Glyceraldehyde-3-Phosphate-Lyase, EC 4.1.2.-, 4.1.2.13
   Glycerone-phosphate + D-Erythrose4-phosphate ⇌ Sedoheptulose 1,7-bisphosphate  (cytosol)
   Genes: cdf:CD630_31350 or cdc:CD196_0388

lactose degradation II
1. 3-Ketolactose Hydrolase, EC 3.2.1.23
   3-Ketolactose + H2O ⇌ 3-Keto-beta-D-galactose + beta-D-Glucose  (cytosol)
   Genes: mbas:ALGA_0699

pyruvate fermentation to acetate and lactate I
1. Pyruvate Dehydrogenase, EC 1.2.1.-, 1.2.1.M10, 1.2.4.1
   NAD + CoA + Pyruvate ⇌ NADH + CO2 + Acetyl-CoA  (cytosol)
   Genes: cdc:CD196_0040 or cdf:CD630_07230 or scp:HMPREF0833_10513 or cdf:CD630_00380 or lgo:JCM16774_1759

superpathway of cytosolic glycolysis (plants), pyruvate dehydrogenase and TCA cycle
1. 2-Oxoglutarate dehydrogenase complex, EC 1.2.1.M9, 1.2.4.2, 1.8.1.4
   NAD + CoA + 2-Oxoglutarate ⇌ NADH + CO2 + Succinyl-CoA  (cytosol)
   Genes: cdc:CD196_0040 or cdf:CD630_07230

N-Glycan biosynthesis
1. GDPmannose:dolichyl-phosphate O-beta-D-mannosyltransferase, EC 2.4.1.83
   Dolichyl phosphate + H+ + GDP-mannose ⇌ Dolichyl phosphate D-mannose + GDP  (cytosol)
   Genes: hals:D7D81_14135 or clg:Calag_0379

Steroid degradation
1. Androsta-1,4-Diene-3,17-Dione,Nadh:Oxygen Oxidoreductase (9Alpha-Hydroxylating), EC 1.14.13.142
   1,4-Androstadiene-3,17-dione + NADH + O2 + H+ → 9alpha-Hydroxyandrosta-1,4-diene-3,17-dione + H2O + NAD  (cytosol)
   Genes: gmr:GmarT_59890

Aminoacyl-tRNA biosynthesis
1. Glu-Trna(Gln):L-Glutamine Amido-Ligase(Adp-Forming), EC 6.3.5.7
   Glu-tRNA(Gln) + H2O + ATP + L-Glutamine ⇌ Gln-tRNA(Gln) + ADP + Phosphate + L-Glutamate + H+  (cytosol)
   Genes: meth:MBMB1_0186

cyanate degradation
1. Carbonic acid hydro-lyase, EC 4.2.1.1
   H+ + H2CO3 ⇌ H2O + CO2  (cytosol)
   Genes: cdf:CD630_22130 or aza:AZKH_0511

Inositol phosphate metabolism
1. D-Chiro-Inositol:Nad+ Oxidoreductase, EC 1.1.1.18, 1.1.1.369
   (+)-chiro-inositol + NAD ⇌ (2R,3R,4S,5S,6R)-2,3,4,5,6-pentahydroxycyclohexanone + NADH + H+  (cytosol)
   Genes: phy:AJ81_08215
2. scyllo-inositol:NADP+ oxidoreductase, EC 1.1.1.-, 1.1.1.371
   scyllo-Inositol + NADP ⇌ NADPH + H+ + 2-Inosose  (cytosol)
   Genes: cdc:CD196_2699 or lmn:LM5578_2362

Tropane, piperidine and pyridine alkaloid biosynthesis
1. (E)-cinnamoyl-CoA:(R)-phenyllactate CoA-transferase, EC 2.8.3.17
   (E)-Cinnamoyl-CoA + PLCT ⇌ (R)-Phenyllactyl-CoA + H+ + (E)-Cinnamate  (cytosol)
   Genes: piv:NCTC13079_00074 or cby:CLM_3725

Metabolism of xenobiotics by cytochrome P450
1. Trichloroethanol:NAD+ oxidoreductase, EC 1.1.1.1
   Chloral hydrate + NADH + H+ ⇌ Trichloroethanol + H2O + NAD  (cytosol)
   Genes: toc:Toce_0214

Retinol metabolism
1. Retinol Dehydrogenase, EC 1.1.1.1, 1.1.1.105
   Retinol + NAD ⇌ Retinal + NADH + H+  (cytosol)
   Genes: toc:Toce_0214

Biosynthesis of vancomycin group antibiotics
1. rxn04482
   (S)-4-Hydroxymandelate + FMN ⇌ 4-Hydroxybenzoylformate + FMNH2  (cytosol)
   Genes: cdc:CD196_2228 or pdc:CDIF630_01416

Ether lipid metabolism
1. R07385, EC 3.1.4.4
   Plasmenylethanolamine + H2O ⇌ 2-Acyl-1-(1-alkenyl)-sn-glycero-3-phosphate + H+ + Aminoethanol  (cytosol)
   Genes: dex:HWD60_04795

citrate lyase activation
1. Atp:3'-Dephospho-Coa 5-Triphosphoribosyltransferase, EC 2.4.2.52, 2.7.8.25
   ATP + Dephospho-CoA ⇌ 2'-(5''-triphosphoribosyl)-3'-dephospho-CoA + Adenine  (cytosol)
   Genes: auh:AWM75_07060

Biosynthesis of siderophore group nonribosomal peptides
1. Isochorismate pyruvate-hydrolase, EC 3.3.2.1
   Isochorismate + H2O ⇌ 2,3-Dihydroxy-2,3-dihydrobenzoate + Pyruvate  (cytosol)
   Genes: thp:BG95_01290

acetyl-CoA fermentation to butanoate II
1. (S)-3-Hydroxybutanoyl-CoA:NADP+ oxidoreductase, EC 1.1.1.157, 1.1.1.36
   3-Hydroxybutanoyl-CoA + NADP ⇌ NADPH + H+ + Acetoacetyl-CoA  (cytosol)
   Genes: cdf:CD630_10580

enterobacterial common antigen biosynthesis
1. Udp-N-Acetyl-D-Glucosamine:Undecaprenyl-Phosphate N-Acetyl-D-Glucosamine Phosphotransferase, EC 2.7.8.33
   Undecaprenylphosphate + UDP-N-acetylglucosamine ⇌ Undecaprenyl diphospho N-acetyl-glucosamine + UMP  (cytosol)
   Genes: pdc:CDIF630_01367

Carbon fixation pathways in prokaryotes
1. 5-Methyltetrahydrofolate:Corrinoid Co-Methyltransferase, EC 2.1.1.-, 2.1.1.258, 2.3.1.169
   Corrinoid + H+ + 5-Methyltetrahydrofolate ⇌ Methylcorrinoid + Tetrahydrofolate  (cytosol)
   Genes: cdf:CD630_07270

Steroid hormone biosynthesis
1. Estrone 3-sulfate sulfohydrolase, EC 3.1.6.1, 3.1.6.2
   Estrone 3-sulfate + H2O → Estrone + Sulfate + H+  (cytosol)
   Genes: vir:X953_15095

nylon-6 oligomer degradation
1. N-(6-Aminohexanoyl)-6-aminohexanoate amidohydrolase, EC 3.5.1.46
   N-(6-Aminohexanoyl)-6-aminohexanoate + H2O ⇌ 2 Epsilcapramine  (cytosol)
   Genes: arr:ARUE_c40930

Xylene degradation
1. 2-Hydroxy-5-methyl-cis,cis-muconic-semialdehyde formylhydrolase, EC 3.7.1.9
   2-Hydroxy-5-methyl-cis,cis-muconic semialdehyde + H2O → 2-Hydroxy-cis-hex-2,4-dienoate + Formate + H+  (cytosol)
   Genes: pnp:IJ22_48610

Synthesis and degradation of ketone bodies
1. 3-Hydroxybutanoate:Nad+ Oxidoreductase, Glyoxysome, EC 1.1.1.30
   (R)-3-Hydroxybutanoate + NAD ⇌ NADH + H+ + Acetoacetate  (cytosol)
   Genes: cdf:CD630_26790
2. Acetyl-Coa:Acetoacetyl-Coa C-Acetyltransferase (Thioester-Hydrolysing, Carboxymethyl-Forming), EC 2.3.3.10, 4.1.3.5
   H2O + Acetyl-CoA + Acetoacetyl-CoA → CoA + H+ + HMG-CoA  (cytosol)

thiazole biosynthesis III (eukaryotes)
1. Rxnqt-4301.C
   2-carboxylate-4-methyl-5-beta-(ethyl adenosine 5-diphosphate) thiazole + H2O → CO2 + AMP + H+ + 4-Methyl-5--2-phosphoethyl-thiazole  (cytosol)

Bisphenol degradation
1. 4-Hydroxyphenylacetate Hydrolase, EC 3.1.1.-, 3.1.1.2
   4-Hydroxyphenylacetate + H2O ⇌ Acetate + Quinol  (cytosol)

nitrate reduction I (denitrification)
1. Trans-Rxn0-239.Cp
   Nitrite [extracellular] + Nitrate [extracellular] ⇌ Nitrate [cytosol] + Nitrite [cytosol]

L-methionine biosynthesis IV (archaea)
1. rxn41427_c, EC 2.8.1.m
   2 Reduced-ferredoxins + 3 H+ + H2S + L-Aspartate4-semialdehyde ⇌ 2 Oxidized-ferredoxins + H2O + Homocysteine  (cytosol)

poly(ribitol phosphate) wall teichoic acid biosynthesis I (B. subtilis)
1. Udp-N-Acetyl-D-Mannosamine:N-Acetyl-Beta-D-Glucosaminyldiphosphoundecaprenol Beta-1,4-N-Acetylmannosaminyltransferase, EC 2.4.1.187
   Undecaprenyl diphospho N-acetyl-glucosamine + UDP-N-acetyl-D-mannosamine ⇌ N-Acetyl-beta-D-mannosaminyl-1,4-N-acetyl-D- glucosaminyldiphosphoundecaprenol + UDP  (cytosol)

thiazole component of thiamine diphosphate biosynthesis IV
1. rxn45535_c, EC 2.4.2.59
   NAD + Glycine + H2S → 3 H2O + H+ + Nicotinamide + 2-carboxylate-4-methyl-5-beta-(ethyl adenosine 5-diphosphate) thiazole  (cytosol)

assimilatory sulfate reduction II
1. SULFITE-REDUCTASE-FERREDOXIN-RXN, EC 1.8.7.1
   3 H2O + H2S + 6 Oxidized-ferredoxins ⇌ 6 H+ + Sulfite + 6 Reduced-ferredoxins  (cytosol)

L-lysine biosynthesis I
1. L-Aspartate-4-Semialdehyde Hydro-Lyase (Adding Pyruvate And Cyclizing), EC 4.2.1.52
   Pyruvate + L-Aspartate4-semialdehyde → Dihydrodipicolinate + 2 H2O + H+  (cytosol)

iron reduction and absorption
1. RXN-9458.ce
   2 Fe2+ [extracellular] ⇌ 2 Fe2+ [cytosol]

4-aminophenol degradation
1. benzene-1,4-diol synthase, EC 3.5.4.-
   H2O + H+ + p-Aminophenol ⇌ NH3 + Quinol  (cytosol)

nitrate reduction V (assimilatory)
1. Nitrite reductase (NAD(P)H), EC 1.7.1.4
   4 H+ + Nitrite + 3 NADH-P-OR-NOP ⇌ 2 H2O + NH3 + 3 NAD(P)+  (cytosol)

ATP biosynthesis
1. Coupling Factors (F0, F1 And Cf1), EC 3.6.3.14, 7.1.2.2
   H2O [extracellular] + ATP [cytosol] + 3 H+ [extracellular] ⇌ ADP [cytosol] + Phosphate [cytosol] + 4 H+ [cytosol]

nitrogen fixation I (ferredoxin)
1. NITROGENASE-RXN, EC 1.18.6.1
   16 H2O + 16 ATP + N2 + 8 Reduced-ferredoxins ⇌ 16 ADP + 16 Phosphate + 2 NH3 + 6 H+ + H2 + 8 Oxidized-ferredoxins  (cytosol)

mevalonate pathway II (archaea)
1. phosphomevalonate decarboxylase
   H+ + 5-phosphomevalonate → H2O + CO2 + Isopentenyl phosphate  (cytosol)

oleoresin monoterpene volatiles biosynthesis
1. (-)-Beta-Phellandrene Synthase, EC 4.2.3.52
   Geranyldiphosphate → PPi + H+ + (-)-beta-Phellandrene  (cytosol)

rubber biosynthesis
1. Farnesyl Diphosphate:Isopentenyl Diphosphate Farnesyl Cistransferase, EC 2.5.1.-
   Isopentenyldiphosphate + Farnesyldiphosphate → trans,trans,cis-Geranylgeranyl diphosphate + PPi + H+  (cytosol)